Fatty acid oxidation in Salmonella enterica subsp enterica serovar Enteritidis str 653049 13 19
Subsystem of AGORA2 Salmonella enterica subsp enterica serovar Enteritidis str 653049 13 19, a genome-scale metabolic model of Salmonella enterica subsp enterica serovar Enteritidis str 653049 13 19, version 2.01. It holds 21 reactions and 21 genes.

reaction | equation | compartment | EC | gene rule | PMID
ACACT2r: acetyl-CoA C-acyltransferase (butanoyl-CoA) (r) | Acetyl-CoA + Butanoyl-CoA <-> 3-Oxohexanoyl-CoA + CoA | cytosol | 2.3.1.16 | (SEEE1319_RS25615 or SEEE1319_RS35235 or WP_000438783.1 or WP_001248128.1) or (WP_000665980.1 or SEEE1319_RS35235 or SEEE1319_RS25615 or SEEE1319_RS44735) | -
ACACT3r: acetyl-CoA C-acyltransferase (hexanoyl-CoA) (r) | Acetyl-CoA + Hexanoyl-CoA (n-C6:0CoA) <-> 3-Oxooctanoyl-CoA + CoA | cytosol | 2.3.1.16 | WP_001248128.1 or WP_000438783.1 or SEEE1319_RS35235 or SEEE1319_RS25615 | -
ACACT4r: acetyl-CoA C-acyltransferase (octanoyl-CoA) (r) | Acetyl-CoA + Octanoyl-CoA (n-C8:0CoA) <-> 3-Oxodecanoyl-CoA + CoA | cytosol | 2.3.1.16 | WP_001248128.1 or WP_000438783.1 or SEEE1319_RS25615 or SEEE1319_RS35235 | -
ACACT5r: acetyl-CoA C-acyltransferase (decanoyl-CoA) (r) | Acetyl-CoA + Decanoyl-CoA (n-C10:0CoA) <-> 3-Oxododecanoyl-CoA + CoA | cytosol | 2.3.1.16 | SEEE1319_RS25615 or SEEE1319_RS35235 or WP_000438783.1 or WP_001248128.1 | -
ACACT6r: acetyl-CoA C-acyltransferase (dodecanoyl-CoA) (r) | Acetyl-CoA + Dodecanoyl-CoA (n-C12:0CoA) <-> 3-Oxotetradecanoyl-CoA + CoA | cytosol | 2.3.1.16 | WP_001248128.1 or SEEE1319_RS25615 or SEEE1319_RS35235 or WP_000438783.1 | -
ACACT7r: acetyl-CoA C-acyltransferase (tetradecanoyl-CoA) (r) | Acetyl-CoA + Tetradecanoyl-CoA (n-C14:0CoA) <-> 3-oxopalmitoyl-CoA(4-) + CoA | cytosol | 2.3.1.16 | WP_000438783.1 or SEEE1319_RS35235 or SEEE1319_RS25615 or WP_001248128.1 | -
ACAH: O-Acylcarnitine acylhydrolase | H2O + O-Acylcarnitine <-> R total + L-Carnitine + H+ | cytosol | - | WP_000815468.1 or SEEE1319_RS32885 | -
CRNCBCT: crotonobetainyl-CoA: carnitine CoA transferase | L-Carnitine + crotonobetainyl-CoA <-> L-Carnitinyl-CoA + crotonobetaine | cytosol | 2.8.3.21 | SEEE1319_RS38075 | -
BBTCOAOX: Butyrobetainyl-CoA conversion to crotonobetainyl-CoA | gamma-butyrobetainyl-CoA + NAD+ <-> crotonobetainyl-CoA + H+ + NADH | cytosol | - | - | -
CE4843HYDc: Acylcoa Hydrolase, Cis, Cis-11, 14-Eicosadienoyl Coenzyme A | cis,cis-11,14-eicosadienoyl-CoA + H2O -> CoA + Cis,Cis-11,14-Eicosadienoic Acid + H+ | cytosol | - | WP_000425484.1 or SEEE1319_RS39225 | -
DCOAH: (13Z,16Z)-Docosadi-13,16-enoyl-CoA hydrolase | (13Z,16Z)-Docosadi-13,16-enoyl-CoA + H2O <-> CoA + 13,16-Docosadienoic acid + 2 H+ | cytosol | - | SEEE1319_RS39225 or WP_000425484.1 | -
FA80ACPHi: fatty-acyl-ACP hydrolase | H2O + Octanoyl-ACP (n-C8:0ACP) -> acyl carrier protein + H+ + octanoate (n-C8:0) | cytosol | 3.1.2.21 | WP_000425484.1 or SEEE1319_RS39225 | -
ACOATA: Acetyl Coenzyme A Acp Transacylase | acyl carrier protein + Acetyl-CoA <-> Acetyl-ACP + CoA | cytosol | 2.3.1.38 | SEEE1319_RS29870 and SEEE1319_RS29850 | -
FAACPH: fatty-acyl-ACP hydrolase | Decanoyl-ACP (n-C10:0ACP) + H2O <-> acyl carrier protein + caprate + H+ | cytosol | - | SEEE1319_RS39225 or WP_000425484.1 | -
MCOATA: Malonyl Coenzyme A-Acp Transacylase | acyl carrier protein + Malonyl-CoA <-> CoA + Malonyl-[acyl-carrier protein] | cytosol | 2.3.1.85 | WP_000191342.1 or SEEE1319_RS29865 | -
HACLCOAOR: (3S)-3-Hydroxyacyl-CoA:NAD+ oxidoreductase | (S)-3-Hydroxyacyl-CoA + NAD+ <-> 3-Oxoacyl-CoA + H+ + NADH | cytosol | - | SEEE1319_RS25610 or SEEE1319_RS35230 | -
HMR_0366: Palmitoyl Coenzyme A Hydrolase | clupanodonyl CoA + H2O -> clupanodonic acid + CoA + H+ | cytosol | 3.1.2.2 | SEEE1319_RS39225 or WP_000425484.1 | -
HMR_0382: Palmitoyl Coenzyme A Hydrolase | 11Z,14Z,17Z-Eicosatrienoyl Coenzyme A + H2O -> 11,14,17-Eicosatrienoic acid + CoA + H+ | cytosol | 3.1.2.2 | SEEE1319_RS39225 or WP_000425484.1 | -
HMR_0414: Palmitoyl Coenzyme A Hydrolase | adrenyl coenzyme A + H2O -> adrenic acid + CoA + H+ | cytosol | 3.1.2.2 | WP_000425484.1 or SEEE1319_RS39225 | -
PCOAAT: Palmitoyl-CoA:retinol O-acyltransferase | O2 + Palmitoyl-CoA (n-C16:0CoA) + All-trans-Retinol -> Retinyl Palmitate + CoA + H2O | cytosol | - | WP_000582935.1 or WP_000086692.1 or SEEE1319_RS34975 | -
r0641: (5-Glutamyl)-Peptide:Amino-Acid 5-Glutamyltransferase Arachidonic Acid Metabolism | H2O + leukotriene C4(2-) <-> L-glutamate + Leukotriene D4 | cytosol | 3.4.19.14 | WP_001113059.1 | -